pyrimidine deoxyribonucleotides de novo biosynthesis III in Streptococcus thermophilus JIM 8232
Subsystem of Generated by homology with MetaCyc database (JunGeng/Microbiota-D3), a genome-scale metabolic model of Streptococcus thermophilus JIM 8232. It holds 4 reactions and 2 genes.

1. dUDP kinase (DUDPKIN-RXN), EC 2.7.4.6
   ATP + dUDP => ADP + dUTP  (system)
   Genes: WP_011225895.1

2. thymidylate kinase;dTMP kinase (DTMPKI-RXN), EC 2.7.4.12, 2.7.4.13, 2.7.4.9
   ATP + dTMP => ADP + dTDP  (system)
   Genes: tmk [WP_002946312.1]

3. dTDP kinase (DTDPKIN-RXN), EC 2.7.4.6
   ATP + dTDP => ADP + dTTP  (system)
   Genes: WP_011225895.1

4. dCDP kinase (DCDPKIN-RXN), EC 2.7.4.6
   ATP + dCDP => ADP + dCTP  (system)
   Genes: WP_011225895.1

Genes: WP_011225895.1, tmk